Phenylalanine, tyrosine and tryptophan biosynthesis in an organism or community that the file does not name
Subsystem of Lla_GSM (Fxe/biomodels), a genome-scale metabolic model of an organism or community that the file does not name. It holds 19 reactions.

1. aroF
   H2O + D-erythrose 4-phosphate + phosphoenolpyruvate -> phosphate + 2-dehydro-3-deoxy-D-arabino-heptonate 7-phosphate  (cytoplasm)

2. aroB
   2-dehydro-3-deoxy-D-arabino-heptonate 7-phosphate -> 3-dehydroquinate + phosphate  (cytoplasm)

3. aroD
   3-dehydroquinate <-> H2O + 5-dehydroshikimate  (cytoplasm)

4. aroE
   H(+) + NADPH + 5-dehydroshikimate <-> NADP(+) + shikimate  (cytoplasm)

5. aroK
   ATP + H(+) + shikimate -> ADP + 3-phosphoshikimate  (cytoplasm)

6. aroA
   phosphoenolpyruvate + 3-phosphoshikimate <-> 5-O-(1-carboxyvinyl)-3-phosphoshikimate + phosphate  (cytoplasm)

7. aroC
   5-O-(1-carboxyvinyl)-3-phosphoshikimate -> chorismate + phosphate  (cytoplasm)

8. trpE
   chorismate + NH3 -> pyruvate + anthranilate  (cytoplasm)

9. trpD
   anthranilate + 5-phospho-alpha-D-ribose 1-diphosphate <-> N-(5-phospho-beta-D-ribosyl)-anthranilate + diphosphate  (cytoplasm)

10. trpF
   N-(5-phospho-beta-D-ribosyl)-anthranilate -> 1-(2-carboxyphenylamino)-1-deoxy-D-ribulose 5-phosphate  (cytoplasm)

11. trpC
   1-(2-carboxyphenylamino)-1-deoxy-D-ribulose 5-phosphate -> CO2 + H2O + 1-(indol-3-yl)glycerol 3-phosphate  (cytoplasm)

12. trpA
   L-serine + 1-(indol-3-yl)glycerol 3-phosphate <-> L-tryptophan + H2O + D-glyceraldehyde 3-phosphate  (cytoplasm)

13. trpB
   indol + L-serine <-> L-tryptophan + H2O  (cytoplasm)

14. trpG
   L-glutamine + chorismate -> pyruvate + anthranilate + H(+) + L-glutamate  (cytoplasm)

15. ywiC
   chorismate <-> prephenate-phe  (cytoplasm)

16. pheA
   prephenate-phe <-> CO2 + phenylpyruvate + H2O  (cytoplasm)

17. ywiC
   chorismate <-> prephenate-tyr  (cytoplasm)

18. tyrA
   prephenate-tyr + NAD(+) <-> CO2 + H(+) + NADH + 4-hydroxyphenylpyruvate  (cytoplasm)

19. aroH
   H2O + D-erythrose 4-phosphate + phosphoenolpyruvate -> phosphate + 2-dehydro-3-deoxy-D-arabino-heptonate 7-phosphate  (cytoplasm)